One subsystem of Lactobacillus plantarum strain P42 (Tjmoutinho/Lactobacillus), a genome-scale metabolic model of Lactiplantibacillus plantarum: 3 reactions and 4 genes.
The model file names no subsystems; reactions are grouped by the subsystem or pathway that their identifiers have in BiGG, VMH, KEGG or MetaCyc, so a group may be only a fragment of its pathway.

1. 2-phenylacetamide amidohydrolase, EC 3.5.1.4
   H2O + H+ + 2-Phenylacetamide ⇌ NH3 + PACT  (cytosol)
   Genes: 1590_._329_._peg_._1769

2. acetaldehyde:NAD+ oxidoreductase (CoA-acetylating), EC 1.2.1.10
   NAD + CoA + Acetaldehyde ⇌ NADH + Acetyl-CoA + H+  (cytosol)
   Genes: 1590_._329_._peg_._1669 or 1590_._329_._peg_._269

3. L-Phenylalanine:2-oxoglutarate aminotransferase, EC 2.6.1.1, 2.6.1.5, 2.6.1.57
   2-Oxoglutarate + L-Phenylalanine ⇌ L-Glutamate + Phenylpyruvate  (cytosol)
   Genes: 1590_._329_._peg_._2895

Subsystem: Phenylalanine metabolism